TYROSINE METABOLISM in an organism or community that the file does not name
Subsystem of reduced_model_S34 (LewisLabUCSD/iCHO3K), a genome-scale metabolic model of an organism or community that the file does not name. It holds 34 reactions and 36 genes.

- proton + nicotinamide adenine dinucleotide - reduced + 3,4-dihydroxymandelaldehyde <=> nicotinamide adenine dinucleotide + 3,4-dihydroxyphenylethyleneglycol in the cytosol. 3,4-Dihydroxyphenylethyleneglycol:NAD+ oxidoreductase (EC 1.1.1.1), encoded by LOC100760081 or LOC100767633 or Adh5 or LOC100759594 or LOC100767061 or Adh7.
- h2o + nicotinamide adenine dinucleotide phosphate + 3,4-dihydroxymandelaldehyde <=> 2 proton + nicotinamide adenine dinucleotide phosphate - reduced + 3,4-dihydroxymandelate in the cytosol. 3,4-Dihydroxymandelaldehyde:NADP+ oxidoreductase (EC 1.2.1.5), encoded by Aldh3b2 or LOC100755596 or LOC100756470 or LOC100757371.
- proton + 3,4-dihydroxy-l-phenylalanine; L-Dopa => co2 + dopaminium(1+) in the cytosol. 3-Hydroxy-L-tyrosine carboxy-lyase (EC 4.1.1.28), encoded by Ddc.
- h2o + o2 + dopaminium(1+) => ammonium + hydrogen peroxide + 3,4-dihydroxyphenylacetaldehyde in the cytosol. 4-(2-Aminoethyl)-1,2-benzenediol:oxygen oxidoreductase(deaminating)(flavin-containing) (EC 1.4.3.21, 1.4.3.4, 1.4.9.2), encoded by Aoc3 or LOC100771382 or Aoc2 or Maob or LOC100760815.
- h2o + nicotinamide adenine dinucleotide + 3,4-dihydroxyphenylacetaldehyde => 2 proton + nicotinamide adenine dinucleotide - reduced + 3-4-dihydroxyphenylacetate in the cytosol. 3,4-Dihydroxyphenylacetaldehyde:NAD+ oxidoreductase, encoded by Aldh1a3 or Aldh3b2 or LOC100756470 or LOC100757371 or LOC100755596.
- s-adenosyl-l-methionine + 3-4-dihydroxyphenylacetate => proton + s-adenosyl-l-homocysteine + homovanillate in the cytosol. 3,4-Dihydroxyphenylacetate:amet O-methyltransferase (EC 2.1.1.6), encoded by Comt.
- h2o + nicotinamide adenine dinucleotide + 3-methoxy-4-hydroxyphenylacetaldehyde <=> 2 proton + nicotinamide adenine dinucleotide - reduced + homovanillate in the cytosol. 3-Methoxy-4-hydroxyphenylacetaldehyde:NAD+ oxidoreductase (EC 1.2.1.5), encoded by Aldh1a3 or Aldh3b2 or LOC100756470 or LOC100757371 or LOC100755596.
- proton + o2 + dopaminium(1+) + l-ascorbate => h2o + norepinephrine + dehydroascorbate in the cytosol. dopamine beta-monooxygenase (EC 1.14.17.1), encoded by Moxd1 or Dbh.
- s-adenosyl-l-methionine + norepinephrine => proton + s-adenosyl-l-homocysteine + adrenaline in the cytosol. noradrenaline N-methyltransferase (EC 2.1.1.28), encoded by Pnmt.
- s-adenosyl-l-methionine + adrenaline => proton + s-adenosyl-l-homocysteine + metanephrine in the cytosol. S-Adenosyl-L-methionine:catechol O-methyltransferase (EC 2.1.1.6), encoded by Comtd1.
- s-adenosyl-l-methionine + norepinephrine => proton + s-adenosyl-l-homocysteine + l-normetanephrine in the cytosol. S-Adenosyl-L-methionine:catechol O-methyltransferase (EC 2.1.1.6), encoded by Comt or Comtd1.
- h2o + o2 + l-normetanephrine => ammonium + hydrogen peroxide + 3-methoxy-4-hydroxyphenylglycolaldehyde in the cytosol. monoamine oxidase (L-Normetanephrine) (EC 1.4.3.4), encoded by LOC100760815 or Maob.
- h2o + nicotinamide adenine dinucleotide + 3-methoxy-4-hydroxyphenylglycolaldehyde => 2 proton + nicotinamide adenine dinucleotide - reduced + 3-methoxy-4-hydroxymandelate in the cytosol. 3-Methoxy-4-hydroxyphenylglycolaldehyde:NAD+ oxidoreductase (EC 1.2.1.5), encoded by Aldh1a3 or Aldh3b2 or LOC100756470 or LOC100757371 or LOC100755596.
- s-adenosyl-l-methionine + dopaminium(1+) => proton + s-adenosyl-l-homocysteine + 3-methoxytyramine in the cytosol. Dopamine:amet O-methyltransferase (EC 2.1.1.6), encoded by Comt.
- h2o + o2 + 3-methoxytyramine => ammonium + hydrogen peroxide + 3-methoxy-4-hydroxyphenylacetaldehyde in the cytosol. 3-Methoxytyramine:oxygen oxidoreductase (deaminating) (EC 1.4.3.4), encoded by LOC100760815 or Maob.
- hydrogen peroxide + dopaminium(1+) <=> 2 h2o + dopamine o-quinone in the cytosol. RE3095, encoded by Tpo or Prdx6.
- reduced glutathione + dopamine o-quinone <=> 5-s-glutathionyl-dopamine in the cytosol. RE2296, encoded by LOC100750644.
- h2o + 5-s-glutathionyl-l-dopa <=> l-glutamate(1-) + 5-s-cysteinylglycine dopa in the extracellular space. Gamma-Glutamyltransferase, encoded by Ggt5.
- h2o + o2 + methylamine => ammonium + hydrogen peroxide + formaldehyde in the cytosol. Methylamine oxidase (EC 1.4.3.21, 1.4.3.6), encoded by Aoc3 or LOC100763954 or Aoc2 or LOC100771382.
- nicotinamide adenine dinucleotide + reduced glutathione + formaldehyde <=> proton + nicotinamide adenine dinucleotide - reduced + s-formylglutathione in the cytosol. formaldehyde dehydrogenase (EC 1.1.1.284, 1.2.1.1), encoded by Adh5.
- h2o + s-formylglutathione => proton + reduced glutathione + formate in the cytosol. S-Formylglutathione hydralase, encoded by Esd.
- reduced glutathione + l-dopaquinone <=> 5-s-glutathionyl-l-dopa in the cytosol. RE1916, encoded by LOC100750644.
- o2 + 2 5,6-Dihydroxyindole => 2 h2o + 2 indole-5,6-quinone in the cytosol. 5, 6-Dihydroxyindole:Oxygen Oxidoreductase, encoded by LOC100752294.
- 2-oxoglutarate + l-tyrosine <=> l-glutamate(1-) + 3-(4-hydroxyphenyl)pyruvate in the cytosol. tyrosine transaminase (EC 2.6.1.1, 2.6.1.5, 2.6.1.57), encoded by Got1 or Tat.
- o2 + 3-(4-hydroxyphenyl)pyruvate => co2 + homogentisate c8h7o4 in the cytosol. 4-Hydroxyphenylpyruvate:oxygen oxidoreductase (EC 1.13.11.27), encoded by Hpd.
- o2 + homogentisate c8h7o4 => proton + 4 maleylacetoacetate c8h6o6 in the cytosol. Homogentisate:oxygen 1,2-oxidoreductase (decyclizing) (EC 1.13.11.5), encoded by Hgd.
- 4 maleylacetoacetate c8h6o6 => 4 fumarylacetoacetate c8h6o6 in the cytosol. Maleylacetoacetate Isomerase (EC 5.2.1.2), encoded by Gstz1.
- h2o + 4 fumarylacetoacetate c8h6o6 => fumarate + proton + acetoacetate in the cytosol. fumarylacetoacetase (EC 3.7.1.2), encoded by Fah.
- 2-oxoglutarate + l-tyrosine <=> l-glutamate(1-) + 3-(4-hydroxyphenyl)pyruvate in the mitochondrion. tyrosine transaminase, mitochondrial, encoded by Tat or Got2.
- 3-iodo-l-tyrosine + iodine c => proton + iodide + 3,5-diiodo-l-tyrosine in the cytosol. Iodide:hydrogen-peroxide oxidoreductase 2 (EC 1.11.1.8), encoded by Tpo.
- hydrogen peroxide + 3-iodo-l-tyrosine + 3,5-diiodo-l-tyrosine => 2 h2o + 2-aminoacrylate + triiodothyronine in the cytosol. Iodide:hydrogen-peroxide oxidoreductase 3 (EC 1.11.1.8), encoded by Tpo.
- hydrogen peroxide + 2 3,5-diiodo-l-tyrosine => 2 h2o + 2-aminoacrylate + l-thyroxine in the cytosol. Iodide:hydrogen-peroxide oxidoreductase 4 (EC 1.11.1.8), encoded by Tpo.
- 2 proton + hydrogen peroxide + 2 iodide => 2 h2o + iodine c in the cytosol. thyroid peroxidase (EC 1.11.1.8), encoded by Tpo.
- l-tyrosine + iodine c => proton + iodide + 3-iodo-l-tyrosine in the cytosol. Iodide:hydrogen-peroxide oxidoreductase (EC 1.11.1.8), encoded by Tpo.